# Cardiolipin Biosynthesis CL(18:4(6Z,9Z,12Z,15Z)/22:5(4Z,7Z,10Z,13Z,16Z)/22:5(7Z,10Z,13Z,16Z,19Z)/18:1(9Z)) (SMP0339939)

Organism: Mus musculus
Category: Metabolite Pathway / Metabolic

## Summary
Cardiolipin (CL) is an important component of the inner mitochondrial membrane where it constitutes about 20% of the total lipid composition. It is essential for the optimal function of numerous enzymes that are involved in mitochondrial energy metabolism (Wikipedia). Cardiolipin biosynthesis occurs mainly in the mitochondria, but there also exists an alternative synthesis route for CDP-diacylglycerol that takes place in the endoplasmic reticulum. This second route may supplement this pathway. All membrane-localized enzymes are coloured dark green in the image. First, dihydroxyacetone phosphate (or glycerone phosphate) from glycolysis is used by the cytosolic enzyme glycerol-3-phosphate dehydrogenase [NAD(+)] to synthesize sn-glycerol 3-phosphate. Second, the mitochondrial outer membrane enzyme glycerol-3-phosphate acyltransferase esterifies an acyl-group to the sn-1 position of sn-glycerol 3-phosphate to form 1-acyl-sn-glycerol 3-phosphate (lysophosphatidic acid or LPA). Third, the enzyme 1-acyl-sn-glycerol-3-phosphate acyltransferase converts LPA into phosphatidic acid (PA or 1,2-diacyl-sn-glycerol 3-phosphate) by esterifying an acyl-group to the sn-2 position of the glycerol backbone. PA is then transferred to the inner mitochondrial membrane to continue cardiolipin synthesis. Fourth, magnesium-dependent phosphatidate cytidylyltransferase catalyzes the conversion of PA into CDP-diacylglycerol. Fifth, CDP-diacylglycerol--glycerol-3-phosphate 3-phosphatidyltransferase synthesizes phosphatidylglycerophosphate (PGP). Sixth, phosphatidylglycerophosphatase and protein-tyrosine phosphatase dephosphorylates PGP to form phosphatidylglycerol (PG). Last, cardiolipin synthase catalyzes the synthesis of cardiolipin by transferring a phosphatidyl group from a second CDP-diacylglycerol to PG. It requires a divalent metal cation cofactor.

## References
PMID 3027100, PMID 3755721, PMID 3015943, PMID 1721057, PMID 16682971, PMID 16141072